# Cardiolipin Biosynthesis CL(16:0/18:0/18:3(9Z,12Z,15Z)/20:4(8Z,11Z,14Z,17Z)) (SMP0083608, PW084626)

Organism: Caenorhabditis elegans
Category: Metabolite Pathway / Metabolic

## Steps
1. NADH + Dihydroxyacetone phosphate + Hydrogen Ion => NAD + Glycerol 3-phosphate; catalyst: Glycerol-3-phosphate dehydrogenase [NAD(+)], cytoplasmic (gpdh-2)
2. Palmityl-CoA + Glycerol 3-phosphate => Coenzyme A + LPA(16:0/0:0); catalyst: Probable glycerol-3-phosphate acyltransferase, mitochondrial (acl-6)
3. Stearoyl-CoA + LPA(16:0/0:0) => Coenzyme A + PA(16:0/18:0); catalyst: Putative 1-acyl-sn-glycerol-3-phosphate acyltransferase acl-1 (acl-1)
4. Transport: PA(16:0/18:0) [Mitochondrial Outer Membrane] => PA(16:0/18:0) [Mitochondrial Inner Membrane]
5. Cytidine triphosphate + PA(16:0/18:0) => CDP-DG(16:0/18:0) + Pyrophosphate; catalyst: Phosphatidate cytidylyltransferase (cdgs-1); EC 2.7.7.41
6. CDP-DG(16:0/18:0) + Glycerol 3-phosphate => Cytidine monophosphate + PGP(16:0/18:0); catalyst: CDP-diacylglycerol--glycerol-3-phosphate 3-phosphatidyltransferase (pgs-1); EC 2.7.8.5
7. Water + PGP(16:0/18:0) => PG(16:0/18:0) + Phosphate; catalyst: Uncharacterized protein (F13D11.3)
8. CDP-DG(18:3(9Z,12Z,15Z)/20:4(8Z,11Z,14Z,17Z)) + PG(16:0/18:0) => Cytidine monophosphate + CL(16:0/18:0/18:3(9Z,12Z,15Z)/20:4(8Z,11Z,14Z,17Z)); catalyst: Probable cardiolipin synthase (CMP-forming) (crls-1)

## Linked pathways
Glycolysis via Dihydroxyacetone phosphate

## Proteins
Probable glycerol-3-phosphate dehydrogenase 2 (gpdh-2, P34517); Probable cardiolipin synthase (CMP-forming) (crls-1, O01916); Uncharacterized protein (F13D11.3, Q19388); CDP-diacylglycerol--glycerol-3-phosphate 3-phosphatidyltransferase (pgs-1, Q9BL79); Phosphatidate cytidylyltransferase (cdgs-1, P53439); Putative 1-acyl-sn-glycerol-3-phosphate acyltransferase acl-1 (acl-1, Q93841); Probable glycerol-3-phosphate acyltransferase, mitochondrial (acl-6, Q22949)

## Metabolites
CDP-DG(16:0/18:0); CDP-DG(18:3(9Z,12Z,15Z)/20:4(8Z,11Z,14Z,17Z)); CL(16:0/18:0/18:3(9Z,12Z,15Z)/20:4(8Z,11Z,14Z,17Z)); Coenzyme A; Cytidine monophosphate; Cytidine triphosphate; Dihydroxyacetone phosphate; Glycerol 3-phosphate; Hydrogen Ion; LPA(16:0/0:0); NAD; NADH; PA(16:0/18:0); PG(16:0/18:0); PGP(16:0/18:0); Palmityl-CoA; Phosphate; Pyrophosphate; Stearoyl-CoA; Water

## Summary
Cardiolipin (CL) is an important component of the inner mitochondrial membrane where it constitutes about 20% of the total lipid composition. It is essential for the optimal function of numerous enzymes that are involved in mitochondrial energy metabolism (Wikipedia). Cardiolipin biosynthesis occurs mainly in the mitochondria, but there also exists an alternative synthesis route for CDP-diacylglycerol that takes place in the endoplasmic reticulum. This second route may supplement this pathway. All membrane-localized enzymes are coloured dark green in the image. First, dihydroxyacetone phosphate (or glycerone phosphate) from glycolysis is used by the cytosolic enzyme glycerol-3-phosphate dehydrogenase [NAD(+)] to synthesize sn-glycerol 3-phosphate. Second, the mitochondrial outer membrane enzyme glycerol-3-phosphate acyltransferase esterifies an acyl-group to the sn-1 position of sn-glycerol 3-phosphate to form 1-acyl-sn-glycerol 3-phosphate (lysophosphatidic acid or LPA). Third, the enzyme 1-acyl-sn-glycerol-3-phosphate acyltransferase converts LPA into phosphatidic acid (PA or 1,2-diacyl-sn-glycerol 3-phosphate) by esterifying an acyl-group to the sn-2 position of the glycerol backbone. PA is then transferred to the inner mitochondrial membrane to continue cardiolipin synthesis. Fourth, magnesium-dependent phosphatidate cytidylyltransferase catalyzes the conversion of PA into CDP-diacylglycerol. Fifth, CDP-diacylglycerol--glycerol-3-phosphate 3-phosphatidyltransferase synthesizes phosphatidylglycerophosphate (PGP). Sixth, phosphatidylglycerophosphatase and protein-tyrosine phosphatase dephosphorylates PGP to form phosphatidylglycerol (PG). Last, cardiolipin synthase catalyzes the synthesis of cardiolipin by transferring a phosphatidyl group from a second CDP-diacylglycerol to PG.

## References
PMID 22409430, PMID 28978773, PMID 26121959, PMID 7906398, PMID 9851916, PMID 24449268